One subsystem of universe_draft (cdanielmachado/carveme), a genome-scale metabolic model of an organism or community that the file does not name: 20 reactions.
The model file names no subsystems; reactions are grouped by the subsystem or pathway that their identifiers have in BiGG, VMH, KEGG or MetaCyc, so a group may be only a fragment of its pathway.

1. 2-dehydro-3-deoxy-phosphogluconate aldolase, EC 4.1.3.42
   4 Hydroxy 2 oxoglutarate <=> Glyoxylate + Pyruvate  (cytosol)

2. Glyoxylate oxidase
   Glyoxylate + H2O + NAD+ <=> 2 H+ + NADH + Oxalate  (cytosol)

3. Glyoxylate dehydrogenase, EC 1.2.3.5
   Glyoxylate + H2O + O2 <=> H+ + Hydrogen peroxide + Oxalate  (cytosol)

4. Glycolate oxidase, EC 1.1.3.15
   Glycolate + O2 <=> Glyoxylate + Hydrogen peroxide  (cytosol)

5. Glycine oxidase, EC 1.4.3.19, 1.4.3.3
   Glycine + H2O + O2 <=> Glyoxylate + Hydrogen peroxide + Ammonium  (cytosol)

6. Serine-glyoxilate aminotransferase, EC 2.6.1.45
   Glyoxylate + L-Serine <=> Glycine + Hydroxypyruvate  (cytosol)

7. Hydroxypyruvate isomerase, EC 5.3.1.22
   Hydroxypyruvate <=> 2-Hydroxy-3-oxopropanoate  (cytosol)

8. Hydroxypyruvate decarboxylase, EC 4.1.1.40
   H+ + Hydroxypyruvate <=> CO2 + Glycolaldehyde  (cytosol)

9. D-Fructose 1-phosphate D-glyceraldehyde-3-phosphate-lyase, EC 4.1.2.19
   Xu1p D c <=> Dihydroxyacetone phosphate + Glycolaldehyde  (cytosol)

10. Hydroxypyruvate reductase (NADH)
   H+ + Hydroxypyruvate + NADH <=> NAD+ + Glyc S c  (cytosol)

11. Formate Dehydrogenase (ferrocytochrome c6) (periplasm)
   Formate [cytosol] + 2 Ferricytochrome c6 [periplasm] <=> CO2 [cytosol] + H+ [cytosol] + 2 Ferrocytochrome c6 [periplasm]

12. Glycolate dehydrogenase (NADP), mitochondrial, EC 1.1.1.79
   H+ + NADPH + Glyoxylate <=> NADP+ + Glycolate  (mitochondria)

13. Glycolaldehyde dehydrogenase, mitochondrial, EC 1.2.1.21
   Glycolaldehyde + H2O + NAD+ <=> 2 H+ + NADH + Glycolate  (mitochondria)

14. (S)-2-hydroxy-acid oxidase, EC 1.1.3.15
   O2 + Glycolate <=> Glyoxylate + Hydrogen peroxide  (peroxisome/glyoxysome)

15. Glyoxylate oxidase, peroxisomal, EC 1.2.3.5
   Glyoxylate + H2O + O2 <=> Hydrogen peroxide + H+ + Oxalate  (peroxisome/glyoxysome)

16. (3R)-3-Hydroxybutanoyl-CoA hydro-lyase, EC 4.2.1.55
   (R)-3-Hydroxybutyryl-CoA <=> Crotonoyl-CoA + H2O  (cytosol)

17. Hydroxypyruvate decarboxylase, mitochondria, EC 4.1.1.40
   H+ + Hydroxypyruvate <=> CO2 + Glycolaldehyde  (mitochondria)

18. Ketohexokinase (D-xylulose)
   ATP + D-Xylulose <=> ADP + H+ + Xu1p D c  (cytosol)

19. Tartrate dehydrogenase, EC 1.1.1.93
   NAD+ + L-tartrate <=> H+ + NADH + Oxaloglycolate  (cytosol)

20. Tartrate dehydrogenase, EC 1.1.1.93
   NAD+ + Meso Tartaric acid <=> H+ + NADH + Oxaloglycolate  (cytosol)

Subsystem: Glyoxylate and dicarboxylate metabolism